Microbial metabolism in diverse environments - Methanolobus sediminis (part 2 of 2)
KEGG pathway mseb01120
Organism: Methanolobus sediminis (Prokaryotes > Archaea > Methanobacteriota > Methanolobus)
The steps and any description are KEGG's general ones. This genome's genes are matched to them by orthology.

[Reductive pentose phosphate cycle (Calvin cycle) (module M00165, partly present)]
13) From the product of step 11: D-Xylulose 5-phosphate <=> D-Ribulose 5-phosphate. Reaction R01529. No gene is listed for this step.
14) D-Ribulose 5-phosphate <=> D-Ribulose 1,5-bisphosphate. Reaction R01523. No gene is listed for this step.

[Formaldehyde assimilation, serine pathway (module M00346, partly present)]
1) Glycine <=> L-Serine. 5,10-Methylenetetrahydrofolate + Glycine + H2O <=> Tetrahydrofolate + L-Serine (R00945, EC 2.1.2.1). Catalysed by glycine hydroxymethyltransferase: glyA (RE474_07165).
2) L-Serine <=> Hydroxypyruvate. Reaction R00588. No gene is listed for this step.
3) Hydroxypyruvate <=> D-Glycerate. Reaction R01388. No gene is listed for this step.
4) D-Glycerate <=> 2-Phospho-D-glycerate. D-Glycerate + ATP <=> 2-Phospho-D-glycerate + ADP (R08572, EC 2.7.1.165). Catalysed by glycerate 2-kinase: RE474_03225.
5) 2-Phospho-D-glycerate <=> Phosphoenolpyruvate. 2-Phospho-D-glycerate <=> Phosphoenolpyruvate + H2O (R00658, EC 4.2.1.11). Catalysed by enolase 1/2/3: eno (RE474_04525).
6) Phosphoenolpyruvate <=> Oxaloacetate. Reaction R00345 (ppcA), as in step 1 of module M00168.
7) Oxaloacetate <=> (S)-Malate. Reaction R00342 (mdh), as in step 2 of module M00168.
8) (S)-Malate <=> L-Malyl-CoA. Reaction R01256. No gene is listed for this step.
9) L-Malyl-CoA <=> Glyoxylate. Reaction R00473. No gene is listed for this step.
10) Glyoxylate <=> Glycine. Reaction R00588. No gene is listed for this step.

[Further reactions]
* Acetoacetyl-CoA <=> Acetyl-CoA. 2 Acetyl-CoA <=> CoA + Acetoacetyl-CoA (R00238, EC 2.3.1.9). Catalysed by acetyl-CoA C-acetyltransferase: RE474_06305.
* Oxaloacetate + Acetyl-CoA <=> Citrate. Citrate + CoA <=> Acetyl-CoA + H2O + Oxaloacetate (R00351, EC 2.3.3.1, 2.3.3.3). Catalysed by citrate synthase: RE474_01325; citrate (Re)-synthase: RE474_03165.
* Isocitrate <=> Oxalosuccinate. Isocitrate + NADP+ <=> Oxalosuccinate + NADPH + H+ (R01899, EC 1.1.1.42). Catalysed by isocitrate dehydrogenase: RE474_03210.
* Oxalosuccinate <=> 2-Oxoglutarate. Oxalosuccinate <=> 2-Oxoglutarate + CO2 (R00268, EC 1.1.1.42). Catalysed by isocitrate dehydrogenase: RE474_03210.
* 2-Oxoglutarate <=> L-Glutamate. L-Glutamate + NADP+ + H2O <=> 2-Oxoglutarate + Ammonia + NADPH + H+ (R00248, EC 1.4.1.13, 1.4.1.3). Catalysed by glutamate dehydrogenase (NAD(P)+): RE474_11795; glutamate synthase (NADPH) small chain: gltA (RE474_09350).
* 5-Oxopentanoate <=> Glutarate. 5-Oxopentanoate + NAD+ + H2O <=> Glutarate + NADH + H+ (R02401, EC 1.2.1.20). Catalysed by succinate-semialdehyde dehydrogenase / glutarate-semialdehyde dehydrogenase: RE474_06405, RE474_06410.
* D-Fructose 6-phosphate <=> alpha-D-Glucose 6-phosphate. alpha-D-Glucose 6-phosphate <=> D-Fructose 6-phosphate (R13199, EC 5.3.1.9). Catalysed by glucose-6-phosphate isomerase, archaeal: RE474_08710.
* alpha-D-Glucose 6-phosphate <=> beta-D-Glucose 6-phosphate (R02739, EC 5.3.1.9). Catalysed by glucose-6-phosphate isomerase, archaeal: RE474_08710.
* Phenylacetic acid <=> Phenylacetyl-CoA. ATP + Phenylacetic acid + CoA <=> AMP + Diphosphate + Phenylacetyl-CoA (R02539, EC 6.2.1.30). Catalysed by phenylacetate-CoA ligase: RE474_00400, RE474_00775, RE474_10860, RE474_12835.
* 10-Formyltetrahydrofolate <=> 5,10-Methenyltetrahydrofolate. 5,10-Methenyltetrahydrofolate + H2O <=> 10-Formyltetrahydrofolate + H+ (R01655, EC 3.5.4.9). Catalysed by methylenetetrahydrofolate dehydrogenase (NADP+) / methenyltetrahydrofolate cyclohydrolase: RE474_07160.
* 5,10-Methenyltetrahydrofolate <=> 5,10-Methylenetetrahydrofolate. 5,10-Methylenetetrahydrofolate + NADP+ <=> 5,10-Methenyltetrahydrofolate + NADPH (R01220, EC 1.5.1.5). Catalysed by methylenetetrahydrofolate dehydrogenase (NADP+) / methenyltetrahydrofolate cyclohydrolase: RE474_07160.
* 5,10-Methylenetetrahydrofolate <=> 5-Methyltetrahydrofolate. 5-Methyltetrahydrofolate + NAD+ <=> 5,10-Methylenetetrahydrofolate + NADH + H+ (R07168, EC 1.5.1.54). Catalysed by methylenetetrahydrofolate reductase (NADH): RE474_07120.
* Acetyl-CoA + Tetrahydrofolate <=> CO + 5-Methyltetrahydrofolate. Tetrahydrofolate + Acetyl-CoA <=> 5-Methyltetrahydrofolate + CoA + CO (R10243, EC 2.1.1.258, 2.3.1.169). Catalysed by acetyl-CoA decarbonylase/synthase, CODH/ACS complex subunit delta: cdhD; acetyl-CoA decarbonylase/synthase, CODH/ACS complex subunit gamma: acsC.
* (2R)-3-Sulfolactate <=> 3-Sulfopyruvate. (2R)-3-Sulfolactate + NAD+ <=> 3-Sulfopyruvate + NADH + H+ (R07136, EC 1.1.1.37). Catalysed by malate dehydrogenase: mdh.
* 3-Sulfopyruvate <=> Sulfoacetaldehyde. 3-Sulfopyruvate <=> Sulfoacetaldehyde + CO2 (R05774, EC 4.1.1.79). Catalysed by sulfopyruvate decarboxylase subunit alpha: comD (RE474_08655); sulfopyruvate decarboxylase subunit beta: comE (RE474_08660).
* Sulfoacetaldehyde <=> Coenzyme M. [Protein]-S-sulfanyl-L-cysteine + Sulfoacetaldehyde + 4 Reduced ferredoxin + 4 H+ <=> [Protein]-L-cysteine + Coenzyme M + 4 Oxidized ferredoxin (R09153, EC 2.8.1.17). Catalysed by sulfoacetaldehyde sulfurtransferase: RE474_08670.
* D-Glyceraldehyde <=> D-Glycerate. D-Glyceraldehyde + H2O + Oxidized ferredoxin <=> D-Glycerate + H+ + Reduced ferredoxin (R08571, EC 1.2.7.5). Catalysed by aldehyde:ferredoxin oxidoreductase: RE474_06030.
* L-Aspartate <=> 4-Phospho-L-aspartate. ATP + L-Aspartate <=> ADP + 4-Phospho-L-aspartate (R00480, EC 2.7.2.4). Catalysed by aspartate kinase: RE474_08805.
* 4-Phospho-L-aspartate <=> L-Aspartate 4-semialdehyde. L-Aspartate 4-semialdehyde + Orthophosphate + NADP+ <=> 4-Phospho-L-aspartate + NADPH + H+ (R02291, EC 1.2.1.11). Catalysed by aspartate-semialdehyde dehydrogenase: RE474_07695.
* Sulfate <=> Adenylyl sulfate. ATP + Sulfate <=> Diphosphate + Adenylyl sulfate (R00529, EC 2.7.7.4). Catalysed by sulfate adenylyltransferase subunit 1: cysN (RE474_00850); sulfate adenylyltransferase subunit 2: cysD (RE474_00855).
* 3'-Phosphoadenylyl sulfate <=> Sulfite. Thioredoxin + 3'-Phosphoadenylyl sulfate <=> Thioredoxin disulfide + Sulfite + Adenosine 3',5'-bisphosphate (R02021, EC 1.8.4.8). Catalysed by phosphoadenosine phosphosulfate reductase: RE474_00860, RE474_06285, RE474_09345.
* Methanol <=> 2-(Methylthio)ethanesulfonate. Methanol + Coenzyme M <=> 2-(Methylthio)ethanesulfonate + H2O (R09098, EC 2.1.1.246, 2.1.1.90). Catalysed by methanol---5-hydroxybenzimidazolylcobamide Co-methyltransferase: mtaB (RE474_02330), mtaB (RE474_13090); [methyl-Co(III) methanol/glycine betaine-specific corrinoid protein]:coenzyme M methyltransferase: mtaA (RE474_02320), mtaA (RE474_11785), mtaA (RE474_13240); methanol corrinoid protein: mtaC (RE474_02335), mtaC (RE474_13075), mtaC (RE474_13085).
* (Z)-But-2-ene-1,2,3-tricarboxylate <=> (2S,3R)-3-Hydroxybutane-1,2,3-tricarboxylate. (2S,3R)-3-Hydroxybutane-1,2,3-tricarboxylate <=> (Z)-But-2-ene-1,2,3-tricarboxylate + H2O (R04425, EC 4.2.1.99). Catalysed by aconitate hydratase A / 2-methylisocitrate dehydratase: acnA.
* Acetaldehyde <=> Acetate. Acetaldehyde + NAD+ + H2O <=> Acetate + NADH + H+ (R00710, EC 1.2.1.3). Catalysed by aldehyde dehydrogenase (NAD+): RE474_00465.
* Acetate <=> Acetyl-CoA. ATP + Acetate + CoA <=> ADP + Acetyl-CoA + Orthophosphate (R00229, EC 6.2.1.13). Catalysed by acetate---CoA ligase (ADP-forming) subunit alpha: RE474_11815; acetate---CoA ligase (ADP-forming) subunit beta: RE474_11820; acetate---CoA ligase (ADP-forming): RE474_03850.
* Acetylene <=> Ethylene. Acetylene + Reduced ferredoxin + 2 H+ + ATP + H2O <=> Ethylene + Oxidized ferredoxin + ADP + Orthophosphate (R05496, EC 1.18.6.1). Catalysed by nitrogenase molybdenum-iron protein alpha chain: nifD (RE474_04830); nitrogenase iron protein NifH: nifH (RE474_04815); nitrogenase molybdenum-iron protein beta chain: nifK (RE474_04835).
* Glycolate <=> Glyoxylate. Glycolate + Oxygen <=> Glyoxylate + Hydrogen peroxide (R00475, EC 1.1.3.15). Catalysed by glycolate dehydrogenase FAD-linked subunit: RE474_07025.
* Glycolate <=> Glyoxylate. Glycolate + Acceptor <=> Glyoxylate + Reduced acceptor (R00476, EC 1.1.99.14). Catalysed by glycolate dehydrogenase FAD-linked subunit: RE474_07025.
* Pyruvate <=> Phosphoenolpyruvate. ATP + Pyruvate <=> ADP + Phosphoenolpyruvate (R00200, EC 2.7.1.40). Catalysed by pyruvate kinase: pyk (RE474_03270).
* Phosphoenolpyruvate <=> Enolpyruvoyl-2-diphospho-5'-guanosine. Phosphoenolpyruvate + GTP <=> Enolpyruvoyl-2-diphospho-5'-guanosine + Diphosphate (R12646, EC 2.7.7.105). Catalysed by 2-phospho-L-lactate/phosphoenolpyruvate guanylyltransferase: cofC.
* Enolpyruvoyl-2-diphospho-5'-guanosine + 7,8-Didemethyl-8-hydroxy-5-deazariboflavin <=> Dehydro coenzyme F420-0. Enolpyruvoyl-2-diphospho-5'-guanosine + 7,8-Didemethyl-8-hydroxy-5-deazariboflavin <=> GMP + Dehydro coenzyme F420-0 (R12648, EC 2.7.8.28). Catalysed by LPPG:FO 2-phospho-L-lactate transferase: cofD.
* Succinate semialdehyde <=> Succinate. Succinate semialdehyde + NAD+ + H2O <=> Succinate + NADH + H+ (R00713, EC 1.2.1.16). Catalysed by succinate-semialdehyde dehydrogenase / glutarate-semialdehyde dehydrogenase: RE474_06405, RE474_06410.
* Succinate semialdehyde <=> Succinate. Succinate semialdehyde + NADP+ + H2O <=> Succinate + NADPH + H+ (R00714, EC 1.2.1.16, 1.2.1.79). Catalysed by succinate-semialdehyde dehydrogenase / glutarate-semialdehyde dehydrogenase: RE474_06405, RE474_06410.
* L-Glutamate <=> L-Glutamine. 2 L-Glutamate + NADP+ <=> L-Glutamine + 2-Oxoglutarate + NADPH + H+ (R00114, EC 1.4.1.13). Catalysed by glutamate synthase (NADPH) small chain: gltA.
* L-Glutamate <=> 2-Oxoglutarate. L-Glutamate + NAD+ + H2O <=> 2-Oxoglutarate + Ammonia + NADH + H+ (R00243, EC 1.4.1.3). Catalysed by glutamate dehydrogenase (NAD(P)+): RE474_11795.
* L-Glutamate <=> L-Glutamyl-tRNA(Glu). tRNA(Glu) + L-Glutamate + ATP <=> L-Glutamyl-tRNA(Glu) + Diphosphate + AMP (R05578, EC 6.1.1.17). Catalysed by glutamyl-tRNA synthetase: RE474_10575.
* L-Glutamyl-tRNA(Glu) <=> (S)-4-Amino-5-oxopentanoate. L-Glutamyl-tRNA(Glu) + NADPH + H+ <=> (S)-4-Amino-5-oxopentanoate + tRNA(Glu) + NADP+ (R04109, EC 1.2.1.70). Catalysed by glutamyl-tRNA reductase: hemA (RE474_09965).
* (S)-4-Amino-5-oxopentanoate <=> 5-Aminolevulinate. 5-Aminolevulinate <=> (S)-4-Amino-5-oxopentanoate (R02272, EC 5.4.3.8). Catalysed by glutamate-1-semialdehyde 2,1-aminomutase: hemL (RE474_09945).
* 5-Aminolevulinate <=> Porphobilinogen. 2 5-Aminolevulinate <=> Porphobilinogen + 2 H2O (R00036, EC 4.2.1.24). Catalysed by porphobilinogen synthase: hemB (RE474_09960).
* Porphobilinogen <=> Hydroxymethylbilane. 4 Porphobilinogen + H2O <=> Hydroxymethylbilane + 4 Ammonia (R00084, EC 2.5.1.61). Catalysed by hydroxymethylbilane synthase: hemC (RE474_09940).
* Hydroxymethylbilane <=> Uroporphyrinogen III. Hydroxymethylbilane <=> Uroporphyrinogen III + H2O (R03165, EC 4.2.1.75). Catalysed by uroporphyrinogen-III synthase: RE474_10715.
* Uroporphyrinogen III <=> Precorrin 2. 2 S-Adenosyl-L-methionine + Uroporphyrinogen III <=> 2 S-Adenosyl-L-homocysteine + Precorrin 2 (R03194, EC 2.1.1.107). Catalysed by uroporphyrin-III C-methyltransferase: cobA (RE474_10710).
* 3-Phospho-D-glycerate <=> 3-Phosphonooxypyruvate. 3-Phospho-D-glycerate + NAD+ <=> 3-Phosphonooxypyruvate + NADH + H+ (R01513, EC 1.1.1.95). Catalysed by D-3-phosphoglycerate dehydrogenase / 2-oxoglutarate reductase: serA (RE474_02425).
* D-Fructose 6-phosphate <=> D-Fructose 1,6-bisphosphate. ADP + D-Fructose 6-phosphate <=> AMP + D-Fructose 1,6-bisphosphate (R05805, EC 2.7.1.146). Catalysed by ADP-dependent phosphofructokinase/glucokinase: RE474_03715, pfkC (RE474_03720).
* D-Ribose 5-phosphate <=> 5-Phospho-alpha-D-ribose 1-diphosphate. ATP + D-Ribose 5-phosphate <=> AMP + 5-Phospho-alpha-D-ribose 1-diphosphate (R01049, EC 2.7.6.1). Catalysed by ribose-phosphate pyrophosphokinase: RE474_06180.
* L-Lysine <=> (2R,3R)-3-Methylornithine (R10010, EC 5.4.99.58). Catalysed by methylornithine synthase: pylB (RE474_06590).
* (2R,3R)-3-Methylornithine + L-Lysine <=> (2R,3R)-3-Methylornithinyl-N6-lysine. L-Lysine + (2R,3R)-3-Methylornithine + ATP <=> (2R,3R)-3-Methylornithinyl-N6-lysine + Products of ATP breakdown (R10011, EC 6.3.2.59). Catalysed by 3-methylornithine--L-lysine ligase: pylC (RE474_06595).
* (2R,3R)-3-Methylornithinyl-N6-lysine <=> (2R,3R)-3-Methylglutamyl-5-semialdehyde-N6-lysine. (2R,3R)-3-Methylornithinyl-N6-lysine + NAD+ + H2O <=> (2R,3R)-3-Methylglutamyl-5-semialdehyde-N6-lysine + Ammonia + NADH + H+ (R10012, EC 1.4.1.-). Catalysed by 3-methylornithyl-N6-L-lysine dehydrogenase: pylD (RE474_06600).
* L-Serine <=> O-Acetyl-L-serine. L-Serine + Acetyl-CoA <=> O-Acetyl-L-serine + CoA (R00586, EC 2.3.1.30). Catalysed by serine O-acetyltransferase: RE474_06755.
* Hydrogen sulfide + O-Acetyl-L-serine <=> Acetate + L-Cysteine. O-Acetyl-L-serine + Hydrogen sulfide <=> L-Cysteine + Acetate (R00897, EC 2.5.1.47). Catalysed by cysteine synthase: cysK (RE474_06750).
* L-Serine <=> 5,10-Methylenetetrahydromethanopterin. L-Serine + 5,6,7,8-Tetrahydromethanopterin <=> 5,10-Methylenetetrahydromethanopterin + Glycine + H2O (R09099, EC 2.1.2.1). Catalysed by glycine hydroxymethyltransferase: glyA.
* 2-Phospho-D-glycerate <=> 3-Phospho-D-glycerate (R01518, EC 5.4.2.11, 5.4.2.12). Catalysed by 2,3-bisphosphoglycerate-dependent phosphoglycerate mutase: RE474_12905; 2,3-bisphosphoglycerate-independent phosphoglycerate mutase: gpmI (RE474_05950); 2,3-bisphosphoglycerate-independent phosphoglycerate mutase: RE474_08795.
* alpha-D-Glucose 6-phosphate <=> beta-D-Fructose 6-phosphate (R02740, EC 5.3.1.9). Catalysed by glucose-6-phosphate isomerase, archaeal: RE474_08710.
* 4-Hydroxybenzoate <=> Phenol. 4-Hydroxybenzoate <=> Phenol + CO2 (R01238, EC 4.1.1.61). Catalysed by flavin prenyltransferase: RE474_08420.
* Formate <=> CO2. Formate + Coenzyme F420 <=> CO2 + Reduced coenzyme F420 (R10797, EC 1.17.98.3). Catalysed by formate dehydrogenase (coenzyme F420) beta subunit: RE474_01400; formate dehydrogenase (coenzyme F420) alpha subunit: RE474_01395.
* Formylmethanofuran <=> Formate. Formylmethanofuran + H2O <=> Formate + Methanofuran (R08060, EC 1.2.7.12). Catalysed by formylmethanofuran dehydrogenase subunit A: RE474_11005; formylmethanofuran dehydrogenase subunit B: RE474_01345, RE474_10990; formylmethanofuran dehydrogenase subunit C: RE474_11000; formylmethanofuran dehydrogenase subunit D: RE474_01340, RE474_10995; 4Fe-4S ferredoxin: RE474_01385, RE474_11010; 4Fe-4S ferredoxin: RE474_01350; formylmethanofuran dehydrogenase subunit E: RE474_11830.
* Links Coenzyme M + 5-Methyl-H4SPT and 2-(Methylthio)ethanesulfonate + Tetrahydrosarcinapterin. 5-Methyl-H4SPT + Coenzyme M + 2 Sodium cation(side 1) <=> Tetrahydrosarcinapterin + 2-(Methylthio)ethanesulfonate + 2 Sodium cation(side 2) (R12291, EC 7.2.1.4). Catalysed by tetrahydromethanopterin S-methyltransferase subunit A: mtrA; tetrahydromethanopterin S-methyltransferase subunit B: RE474_08845; tetrahydromethanopterin S-methyltransferase subunit C: mtrC; tetrahydromethanopterin S-methyltransferase subunit D: mtrD; tetrahydromethanopterin S-methyltransferase subunit E: mtrE; tetrahydromethanopterin S-methyltransferase subunit F: RE474_08835; tetrahydromethanopterin S-methyltransferase subunit G: mtrG; tetrahydromethanopterin S-methyltransferase subunit H: mtrH.
* Formaldehyde <=> 5,10-Methylenetetrahydromethanopterin. 5,6,7,8-Tetrahydromethanopterin + Formaldehyde <=> 5,10-Methylenetetrahydromethanopterin + H2O (R08058, EC 4.2.1.147). Catalysed by 5,6,7,8-tetrahydromethanopterin hydro-lyase: fae (RE474_04705); bifunctional enzyme Fae/Hps: RE474_05210.
* Coenzyme F420 <=> Reduced coenzyme F420. Coenzyme F420 + Hydrogen <=> Reduced coenzyme F420 (R03025, EC 1.12.98.1). Catalysed by coenzyme F420 hydrogenase subunit beta: RE474_04685, RE474_04955, RE474_12790.
* Coenzyme F420 <=> Coenzyme F420-3. ATP + Coenzyme F420 + L-Glutamate <=> ADP + Coenzyme F420-3 + Orthophosphate (R09401, EC 6.3.2.32). Catalysed by gamma-F420-2:alpha-L-glutamate ligase: RE474_13245.
* L-Aspartate 4-semialdehyde <=> (2S,4S)-4-Hydroxy-2,3,4,5-tetrahydrodipicolinate. L-Aspartate 4-semialdehyde + Pyruvate <=> (2S,4S)-4-Hydroxy-2,3,4,5-tetrahydrodipicolinate + H2O (R10147, EC 4.3.3.7). Catalysed by 4-hydroxy-tetrahydrodipicolinate synthase: dapA (RE474_05085).
* L-2,4-Diaminobutanoate <=> 1,3-Diaminopropane. L-2,4-Diaminobutanoate <=> 1,3-Diaminopropane + CO2 (R07650, EC 4.1.1.86). Catalysed by L-2,4-diaminobutyrate decarboxylase: RE474_08030.
* Ammonia <=> L-Glutamine. ATP + L-Glutamate + Ammonia <=> ADP + Orthophosphate + L-Glutamine (R00253, EC 6.3.1.2). Catalysed by glutamine synthetase: glnA (RE474_04975).
* Hydrogen sulfide <=> Polysulfide. n Hydrogen sulfide + n Quinone <=> Polysulfide + n Hydroquinone (R10152, EC 1.8.5.4). Catalysed by sulfide:quinone oxidoreductase: RE474_03100.
* Nitrogen <=> Ammonia. 16 ATP + Nitrogen + 8 Reduced ferredoxin + 8 H+ + 16 H2O <=> 16 Orthophosphate + 16 ADP + 8 Oxidized ferredoxin + 2 Ammonia + Hydrogen (R05185, EC 1.18.6.1). Catalysed by nitrogenase molybdenum-iron protein alpha chain: nifD; nitrogenase iron protein NifH: nifH; nitrogenase molybdenum-iron protein beta chain: nifK.
* D-Glucose 1-phosphate <=> UDP-glucose. UTP + D-Glucose 1-phosphate <=> Diphosphate + UDP-glucose (R00289, EC 2.7.7.9). Catalysed by UTP--glucose-1-phosphate uridylyltransferase: galU (RE474_03655).
* UDP-glucose <=> UDP-glucuronate. UDP-glucose + H2O + 2 NAD+ <=> UDP-glucuronate + 2 NADH + 2 H+ (R00286, EC 1.1.1.22). Catalysed by UDPglucose 6-dehydrogenase: RE474_07235.
* O-Phospho-L-serine <=> L-Serine. O-Phospho-L-serine + H2O <=> L-Serine + Orthophosphate (R00582, EC 3.1.3.3). Catalysed by phosphoserine phosphatase: serB (RE474_05365).
* Ethanol <=> Acetaldehyde. Ethanol + NADP+ <=> Acetaldehyde + NADPH + H+ (R00746, EC 1.1.1.2). Catalysed by alcohol dehydrogenase (NADP+): RE474_02660.
* D-Fructose 1-phosphate <=> Glycerone phosphate. D-Fructose 1-phosphate <=> Glycerone phosphate + D-Glyceraldehyde (R02568, EC 4.1.2.13). Catalysed by fructose-bisphosphate aldolase / 6-deoxy-5-ketofructose 1-phosphate synthase: RE474_03950; fructose-bisphosphate aldolase / 2-amino-3,7-dideoxy-D-threo-hept-6-ulosonate synthase: RE474_05170, RE474_05260.
* beta-D-Glucose <=> beta-D-Glucose 6-phosphate. beta-D-Glucose + ADP <=> beta-D-Glucose 6-phosphate + AMP (R09086, EC 2.7.1.147). Catalysed by ADP-dependent phosphofructokinase/glucokinase: RE474_03715, pfkC.
* alpha-D-Glucose <=> alpha-D-Glucose 6-phosphate. alpha-D-Glucose + ADP <=> alpha-D-Glucose 6-phosphate + AMP (R09085, EC 2.7.1.147). Catalysed by ADP-dependent phosphofructokinase/glucokinase: RE474_03715, pfkC.
* D-Glucose 1-phosphate <=> alpha-D-Glucose 6-phosphate (R00959, EC 5.4.2.2). Catalysed by phosphomannomutase / phosphoglucomutase: glmM (RE474_08265).
* Benzoyl phosphate <=> Benzoate. Benzoyl phosphate + H2O <=> Benzoate + Orthophosphate (R01421, EC 3.6.1.7). Catalysed by acylphosphatase: RE474_09325, RE474_09330.
* O-Phospho-L-homoserine <=> L-Threonine. O-Phospho-L-homoserine + H2O <=> L-Threonine + Orthophosphate (R01466, EC 4.2.3.1). Catalysed by threonine synthase: thrC (RE474_03375).
* L-Homoserine <=> L-Aspartate 4-semialdehyde. L-Homoserine + NAD+ <=> L-Aspartate 4-semialdehyde + NADH + H+ (R01773, EC 1.1.1.3). Catalysed by homoserine dehydrogenase: RE474_01880.
* L-Homoserine <=> L-Aspartate 4-semialdehyde. L-Homoserine + NADP+ <=> L-Aspartate 4-semialdehyde + NADPH + H+ (R01775, EC 1.1.1.3). Catalysed by homoserine dehydrogenase: RE474_01880.
* L-Homoserine <=> O-Succinyl-L-homoserine. Succinyl-CoA + L-Homoserine <=> CoA + O-Succinyl-L-homoserine (R01777, EC 2.3.1.46). Catalysed by homoserine O-acetyltransferase/O-succinyltransferase: RE474_12320.
* meso-2,6-Diaminoheptanedioate <=> L-Lysine. meso-2,6-Diaminoheptanedioate <=> L-Lysine + CO2 (R00451, EC 4.1.1.20). Catalysed by diaminopimelate decarboxylase: RE474_12970.
* L-Fuculose 1-phosphate <=> (S)-Lactaldehyde + Glycerone phosphate. L-Fuculose 1-phosphate <=> Glycerone phosphate + (S)-Lactaldehyde (R02262, EC 4.1.2.17). Catalysed by L-fuculose-phosphate aldolase: RE474_09190.
* 2-Carboxy-2,5-dihydro-5-oxofuran-2-acetate <=> 2-Oxo-2,3-dihydrofuran-5-acetate. 2-Carboxy-2,5-dihydro-5-oxofuran-2-acetate <=> 2-Oxo-2,3-dihydrofuran-5-acetate + CO2 (R03470, EC 4.1.1.44). Catalysed by 4-carboxymuconolactone decarboxylase: RE474_02670.
* 2,3,4,5-Tetrahydrodipicolinate <=> (2S,4S)-4-Hydroxy-2,3,4,5-tetrahydrodipicolinate. 2,3,4,5-Tetrahydrodipicolinate + NAD+ + H2O <=> (2S,4S)-4-Hydroxy-2,3,4,5-tetrahydrodipicolinate + NADH + H+ (R04198, EC 1.17.1.8). Catalysed by 4-hydroxy-tetrahydrodipicolinate reductase: dapB (RE474_05080).
* 2,3,4,5-Tetrahydrodipicolinate <=> (2S,4S)-4-Hydroxy-2,3,4,5-tetrahydrodipicolinate. 2,3,4,5-Tetrahydrodipicolinate + NADP+ + H2O <=> (2S,4S)-4-Hydroxy-2,3,4,5-tetrahydrodipicolinate + NADPH + H+ (R04199, EC 1.17.1.8). Catalysed by 4-hydroxy-tetrahydrodipicolinate reductase: dapB.
* N-Succinyl-LL-2,6-diaminoheptanedioate <=> N-Succinyl-2-L-amino-6-oxoheptanedioate. N-Succinyl-LL-2,6-diaminoheptanedioate + 2-Oxoglutarate <=> N-Succinyl-2-L-amino-6-oxoheptanedioate + L-Glutamate (R04475, EC 2.6.1.17). Catalysed by acetylornithine/N-succinyldiaminopimelate aminotransferase: RE474_08500, RE474_09230.
* Chloroacetaldehyde <=> Chloroacetic acid. Chloroacetaldehyde + NAD+ + H2O <=> Chloroacetic acid + NADH + H+ (R05286, EC 1.2.1.3). Catalysed by aldehyde dehydrogenase (NAD+): RE474_00465.
* trans-3-Chloroallyl aldehyde <=> trans-3-Chloroacrylic acid. trans-3-Chloroallyl aldehyde + H2O <=> trans-3-Chloroacrylic acid + 2 H+ (R05237, EC 1.2.1.3). Catalysed by aldehyde dehydrogenase (NAD+): RE474_00465.
* cis-3-Chloroallyl aldehyde <=> cis-3-Chloroacrylic acid. cis-3-Chloroallyl aldehyde + H2O <=> cis-3-Chloroacrylic acid + 2 H+ (R05238, EC 1.2.1.3). Catalysed by aldehyde dehydrogenase (NAD+): RE474_00465.
* Phenylpropanoate <=> trans-Cinnamate. Phenylpropanoate + NAD+ <=> trans-Cinnamate + NADH + H+ (R02252, EC 1.3.1.31). Catalysed by 2-enoate reductase: RE474_00485.
* 2,4-Diamino-6-nitrotoluene <=> 2,4-Diamino-6-hydroxylaminotoluene (R08034, EC 1.2.7.1, 1.2.7.4). Catalysed by pyruvate ferredoxin oxidoreductase alpha subunit: porA; pyruvate ferredoxin oxidoreductase beta subunit: porB, RE474_11810; pyruvate ferredoxin oxidoreductase delta subunit: porD; pyruvate ferredoxin oxidoreductase gamma subunit: RE474_06870, RE474_11800; anaerobic carbon-monoxide dehydrogenase catalytic subunit: cooS.

[Other genes on the map]
* RE474_04760: ATP-binding cassette domain-containing protein [K00400]
* atwA (RE474_06010): methyl coenzyme M reductase system, component A2 [K00400]
* mcrC (RE474_02895): methyl-coenzyme M reductase I operon protein [K03421]
* mcrD (RE474_02890): methyl-coenzyme M reductase operon protein [K03422]
* RE474_10095: cupin domain-containing protein [K26933; EC 4.2.99.25]

[Modules complete in this genome]
* Methanogenesis, methanol => methane (M00356)
* Methanogenesis, acetate => methane (M00357)
* F420 biosynthesis, archaea (M00378)
* Acetyl-CoA pathway, CO2 => acetyl-CoA (M00422)
* Methanogenesis, methylamine/dimethylamine/trimethylamine => methane (M00563)
* 2-Oxocarboxylic acid chain extension, 2-oxoglutarate => 2-oxoadipate => 2-oxopimelate => 2-oxosuberate (M00608)
* Methanogenesis, CO2 => methane (M00567)
* Pentose phosphate pathway, archaea, fructose-6P => ribose-5P (M00580)
* CAM (Crassulacean acid metabolism), dark (M00168)
* Nitrogen fixation, nitrogen => ammonia (M00175)
* Coenzyme F430 biosynthesis, sirohydrochlorin => coenzyme F430 (M00836)

[Related pathways]
* Glycolysis / Gluconeogenesis; Citrate cycle (TCA cycle); Pentose phosphate pathway; Fructose and mannose metabolism; Ascorbate and aldarate metabolism; Purine metabolism; Glycine, serine and threonine metabolism; Lysine biosynthesis; Lysine degradation; Tyrosine metabolism; Phenylalanine metabolism; Benzoate degradation; Inositol phosphate metabolism; Pyruvate metabolism; Chloroalkane and chloroalkene degradation; Aminobenzoate degradation; Glyoxylate and dicarboxylate metabolism; Nitrotoluene degradation; Methane metabolism; Carbon fixation pathways in prokaryotes; Vitamin B6 metabolism; Nicotinate and nicotinamide metabolism; Nitrogen metabolism; Sulfur metabolism
